A. niger genome-scale model (opencobra/cobratoolbox): Urea cycle
Organism: an organism or community that the file does not name
4 reactions.

1. Argininosuccinate synthase, EC 6.3.4.5
   L-Aspartate + ATP + L-Citrulline ⇌ AMP + Argininosuccinate + Pyrophosphate  (mitochondria)

2. Argininosuccinate lyase, EC 4.3.2.1
   Argininosuccinate ⇌ L-Arginine + Fumarate  (mitochondria)

3. Arginase, EC 3.5.3.1
   L-Arginine + H2O → L-Ornithine + Urea  (mitochondria)

4. Ornithine carbamoyltransferase (argB), EC 2.1.3.3
   Carbamoyl phosphate + L-Ornithine → L-Citrulline + Orthophosphate  (mitochondria)